# Cardiolipin Biosynthesis CL(i-12:0/15:0/21:0/a-25:0) (SMP0232427)

Organism: Homo sapiens
Category: Metabolite Pathway / Metabolic

## Summary
Cardiolipin (CL) is an important component of the inner mitochondrial membrane where it constitutes about 20% of the total lipid composition. It is essential for the optimal function of numerous enzymes that are involved in mitochondrial energy metabolism (Wikipedia). Cardiolipin biosynthesis occurs mainly in the mitochondria, but there also exists an alternative synthesis route for CDP-diacylglycerol that takes place in the endoplasmic reticulum. This second route may supplement this pathway. All membrane-localized enzymes are coloured dark green in the image. First, dihydroxyacetone phosphate (or glycerone phosphate) from glycolysis is used by the cytosolic enzyme glycerol-3-phosphate dehydrogenase [NAD(+)] to synthesize sn-glycerol 3-phosphate. Second, the mitochondrial outer membrane enzyme glycerol-3-phosphate acyltransferase esterifies an acyl-group to the sn-1 position of sn-glycerol 3-phosphate to form 1-acyl-sn-glycerol 3-phosphate (lysophosphatidic acid or LPA). Third, the enzyme 1-acyl-sn-glycerol-3-phosphate acyltransferase converts LPA into phosphatidic acid (PA or 1,2-diacyl-sn-glycerol 3-phosphate) by esterifying an acyl-group to the sn-2 position of the glycerol backbone. PA is then transferred to the inner mitochondrial membrane to continue cardiolipin synthesis. Fourth, magnesium-dependent phosphatidate cytidylyltransferase catalyzes the conversion of PA into CDP-diacylglycerol. Fifth, CDP-diacylglycerol--glycerol-3-phosphate 3-phosphatidyltransferase synthesizes phosphatidylglycerophosphate (PGP). Sixth, phosphatidylglycerophosphatase and protein-tyrosine phosphatase dephosphorylates PGP to form phosphatidylglycerol (PG). Last, cardiolipin synthase catalyzes the synthesis of cardiolipin by transferring a phosphatidyl group from a second CDP-diacylglycerol to PG. It requires a divalent metal cation cofactor.

## Reactions among these elements
1. Dihydroxyacetone phosphate + NADH => Glycerol 3-phosphate + NAD; enzyme: Glycerol-3-phosphate dehydrogenase [NAD(+)], cytoplasmic (GPD1)
2. Isododecanoyl-CoA + Glycerol 3-phosphate => Coenzyme A + LysoPA(i-12:0/0:0); enzyme: Glycerol-3-phosphate acyltransferase (GPAM)

## Proteins
Glycerol-3-phosphate dehydrogenase [NAD(+)], cytoplasmic (GPD1, P21695); 1-Acyl-sn-glycerol-3-phosphate acyltransferase epsilon (AGPAT5, Q9NUQ2); Phosphatidate cytidylyltransferase 2 (CDS2, O95674); CDP-diacylglycerol--glycerol-3-phosphate 3-phosphatidyltransferase, mitochondrial (PGS1, Q32NB8); Phosphatidylglycerophosphatase and protein-tyrosine phosphatase 1 (PTPMT1, Q8WUK0); Cardiolipin synthase (CRLS1, Q9UJA2); Glycerol-3-phosphate acyltransferase

## Genes in the diagram
GPAM

## Metabolites
Coenzyme A; Cytidine monophosphate; Cytidine triphosphate; Dihydroxyacetone phosphate; Glycerol 3-phosphate; Hydrogen Ion; Isododecanoyl-CoA; LysoPA(i-12:0/0:0); NAD; NADH; Pentadecanoyl-CoA; PG(16:0/16:0); Phosphate; Pyrophosphate; Water

## References
PMID 16678169, PMID 21173190, PMID 22409430, PMID 18238778, PMID 16460752, PMID 24549054, PMID 7772607, PMID 14702039, PMID 17974005